Path2Models BMID000000140328: genome-scale metabolic model of Tropheryma whipplei (strain Twist)
Generated automatically from KEGG and MetaCyc with the SuBliMinaL Toolbox for the Path2Models project (PMID 24180668). The file also holds 547 placeholder transport steps without genes, one for each metabolite, which are not listed.

The model has 427 reactions, 1039 metabolites and 231 genes. Metabolites by compartment: intracellular 505, extracellular 501, biomass 33.
The model assigns no subsystems; reactions are grouped by the KEGG pathway of their KEGG reaction, so a group may be only a fragment of its pathway. Arrows are two-way because the pipeline did not curate directions.

Subsystems (reactions, genes):
- Purine metabolism: 60, 40
- Pyrimidine metabolism: 32, 29
- Glycolysis / Gluconeogenesis: 26, 20
- Aminoacyl-tRNA biosynthesis: 22, 24
- Fatty acid biosynthesis: 19, 5
- Valine, leucine and isoleucine biosynthesis: 16, 6
- Terpenoid backbone biosynthesis: 16, 10
- Glycine, serine and threonine metabolism: 15, 14
- Amino sugar and nucleotide sugar metabolism: 15, 11
- One carbon pool by folate: 14, 8
- Peptidoglycan biosynthesis: 14, 10
- Phenylalanine, tyrosine and tryptophan biosynthesis: 14, 10
- Pantothenate and CoA biosynthesis: 13, 10
- Folate biosynthesis: 13, 5
- Pyruvate metabolism: 12, 14
- Pentose phosphate pathway: 12, 10
- Valine, leucine and isoleucine degradation: 11, 10
- Ubiquinone and other terpenoid-quinone biosynthesis: 11, 7
- Porphyrin and chlorophyll metabolism: 11, 10
- Citrate cycle (TCA cycle): 10, 11
- Alanine, aspartate and glutamate metabolism: 10, 9
- Cysteine and methionine metabolism: 10, 6
- Nicotinate and nicotinamide metabolism: 10, 6
- Riboflavin metabolism: 9, 7
- Carbon fixation in photosynthetic organisms: 8, 6
- Carbon fixation pathways in prokaryotes: 8, 14
- Arginine and proline metabolism: 8, 2
- Methane metabolism: 7, 12
- Reactions with no subsystem: 7, 11
- Butanoate metabolism: 7, 11
- Glycerophospholipid metabolism: 7, 5
- Fructose and mannose metabolism: 6, 6
- Lysine biosynthesis: 6, 5
- Biotin metabolism: 6, 3
- Glyoxylate and dicarboxylate metabolism: 5, 5
- Streptomycin biosynthesis: 5, 5
- Chloroalkane and chloroalkene degradation: 5, 3
- Pentose and glucuronate interconversions: 4, 4
- Glutathione metabolism: 4, 4
- Polyketide sugar unit biosynthesis: 4, 4
- Dioxin degradation: 4, 1
- Lipoic acid metabolism: 4, 2
- Starch and sucrose metabolism: 3, 2
- Ascorbate and aldarate metabolism: 3, 3
- Biosynthesis of unsaturated fatty acids: 3, 2
- Glucosinolate biosynthesis: 3, 1
- beta-Alanine metabolism: 3, 2
- Propanoate metabolism: 3, 2
- D-Glutamine and D-glutamate metabolism: 3, 3
- Polycyclic aromatic hydrocarbon degradation: 3, 1
- Galactose metabolism: 2, 1
- Tyrosine metabolism: 2, 2
- Phenylalanine metabolism: 2, 1
- Selenocompound metabolism: 2, 2
- D-Alanine metabolism: 2, 3
- Naphthalene degradation: 2, 1
- Thiamine metabolism: 2, 2
- Vitamin B6 metabolism: 2, 3
- Retinol metabolism: 2, 1
- Aminobenzoate degradation: 2, 1
- Inositol phosphate metabolism: 1, 1
- Biosynthesis of siderophore group nonribosomal peptides: 1, 1
- Nitrogen metabolism: 1, 1
- Cyanoamino acid metabolism: 1, 2
- C5-Branched dibasic acid metabolism: 1, 2
- Novobiocin biosynthesis: 1, 1
- Butirosin and neomycin biosynthesis: 1, 1
- Biosynthesis of vancomycin group antibiotics: 1, 1
- Glycerolipid metabolism: 1, 1
- Lysine degradation: 1, 1
- Tetracycline biosynthesis: 1, 1
- Aflatoxin biosynthesis: 1, 1
- Zeatin biosynthesis: 1, 1
- Ethylbenzene degradation: 1, 1
- Biosynthesis of ansamycins: 1, 1
- Chlorocyclohexane and chlorobenzene degradation: 1, 1
- Benzoate degradation: 1, 1
- Xylene degradation: 1, 1
- Bisphenol degradation: 1, 1
- Toluene degradation: 1, 1

Biomass reaction BIOMASS_REACTION: glycine + L-tyrosine zwitterion + L-aspartate(1-) + L-lysinium(1+) + L-threonine zwitterion + L-isoleucine zwitterion + L-leucine zwitterion + L-valine zwitterion + L-argininium(1+) + L-asparagine zwitterion + glutamate(1-) + L-glutamine zwitterion + L-proline + L-histidine zwitterion + L-alanine zwitterion + L-serine + L-cysteine zwitterion + L-methionine zwitterion + L-phenylalanine + L-tryptophan zwitterion + AMP + GMP(3-) + CMP + UMP(2-) + dAMP + dGMP(2-) + dCMP(2-) + dTMP + glycogen + ATP => ADP + phosphate + biomass